AGORA2 Enterococcus faecium UAA825: Methionine and cysteine metabolism
Organism: Enterococcus faecium UAA825
12 reactions and 19 genes.

reaction | equation | compartment | EC | gene rule | PMID
S-adenosylhomocysteine nucleosidase reversible | S-Adenosyl-L-homocysteine + H2O <=> Adenine + S-Ribosyl-L-homocysteine | cytosol | 3.2.2.9 | SKM_RS05745 and SKM_RS05745 | -
S-ribosylhomocysteine cleavage enzyme | S-Ribosyl-L-homocysteine => 4,5-dihydroxy-2,3-pentanedione + L-homocysteine | cytosol | 4.4.1.21 | SKM_RS05400 | -
Cystathionine Beta-Synthase | L-homocysteine + L-serine => L-cystathionine + H2O | cytosol | 4.2.1.22 | 1157464.3.1760_5.peg or 1157464.3.448_8.peg | -
Cystathionine G-Lyase | L-cystathionine + H2O => 2-Oxobutanoate + L-cysteine + Ammonium | cytosol | 4.4.1.1 | SKM_RS05405 | -
Cysteine Desulfhydrase | L-cysteine + H2O => Hydrogen sulfide + Ammonium + Pyruvate | cytosol | 4.4.1.1 | SKM_RS05405 or SKM_RS09905 | -
cysteine synthase | O-Acetyl-L-serine + Hydrogen sulfide => Acetate + L-cysteine + H+ | cytosol | 2.5.1.47 | 1157464.3.1760_5.peg or 1157464.3.448_8.peg | -
cysteine synthase (Thiosulfate) | O-Acetyl-L-serine + Reduced thioredoxin + thiosulfate(2-) <=> Acetate + L-cysteine + H+ + Sulfite + Oxidized thioredoxin | cytosol | 2.5.1.47 | SKM_RS11870 | -
L-methionine-S-oxide reductase, reversible | L-Methionine Sulfoxide + Reduced thioredoxin <=> H2O + L-methionine + Oxidized thioredoxin | cytosol | 1.8.4.13, 1.8.4.14 | SKM_RS04400 or SKM_RS04510 or SKM_RS10960 or SKM_RS08125 | -
Methionine Adenosyltransferase | ATP + H2O + L-methionine => S-Adenosyl-L-methionine + phosphate + Diphosphate | cytosol | 2.5.1.6 | SKM_RS10000 | -
5 methyltetrahydropteroyltriglutamate homocysteine S methyltransferase | 5 Methyltetrahydropteroyltri L glutamate + L-homocysteine => L-methionine + Tetrahydropteroyltri L glutamate | cytosol | 2.1.1.14 | 1157464.3.2045_20.peg or 1157464.3.691_20.peg | -
Serine acetyltransferase (EC 2.3.1.30) | Acetyl-CoA + L-serine => O-Acetyl-L-serine + CoA | cytosol | 2.3.1.30 | 1157464.3.1033_2.peg or 1157464.3.1054_1.peg or 1157464.3.455_3.peg | -
L-Serine Ammonia-Lyase Ec:4.3.1.17 | L-serine => Ammonium + Pyruvate | cytosol | 4.3.1.17 | SKM_RS09045 and SKM_RS09050 | -